One subsystem of Generated from BioCyc Pathway/Genome Database (bernardnguyen/RetSynth), a genome-scale metabolic model of an organism or community that the file does not name: 3 reactions and 4 genes.

1. RXN-14006, EC 5.3.3.-
   5-methylthioribulose 1-phosphate => 1-methylthio-xylulose 5-phosphate  (CCO-CYTOSOL)
   Genes: Rru_A1998

2. RXN-14007, EC 4.4.1.-
   1-methylthio-xylulose 5-phosphate + a reduced electron acceptor => 1-deoxy-D-xylulose 5-phosphate + methanethiol + an oxidized electron acceptor  (CCO-CYTOSOL)
   Genes: Rru_A2000

3. O-Acetyl-L-homoserine acetate-lyase (adding methanethiol), EC 2.5.1.49
   O-acetyl-L-homoserine + methanethiol => L-methionine + acetate + H+  (CCO-CYTOSOL)
   Genes: (Rru_A0774) or (G-12539)

Genes: Rru_A2000, Rru_A0774, G-12539, Rru_A1998

Subsystem: S-methyl-5-thio-alpha-D-ribose 1-phosphate degradation II